One subsystem of Path2Models BMID000000142613, a genome-scale metabolic model of Bacillus subtilis subsp. subtilis str. BAB-1: 2 reactions and 1 gene.
The model assigns no subsystems; reactions are grouped by the KEGG pathway of their KEGG reaction, so a group may be only a fragment of its pathway. Arrows are two-way because the pipeline did not curate directions.

1. retinol:NAD+ oxidoreductase, EC 1.1.1.1, 1.1.1.105
   H(+) + NADH(2-) + retinal ⇌ all-trans-retinol + NAD(+)  (intracellular)
   Genes: I653_12790

2. retinol: NADP+ oxidoreductase, EC 1.1.1.-, 1.1.1.105, 1.1.1.300
   H(+) + retinal + NADPH ⇌ all-trans-retinol + NADP(+)  (intracellular)
   Genes: I653_12790

Subsystem: Retinol metabolism